bin40.fa_assembly.RAST.mdl (vicru93/Community-scale-metabolic-modelling-in-AD): Amino sugar and nucleotide sugar metabolism
Organism: an organism or community that the file does not name
12 reactions and 24 genes.
The model file names no subsystems; reactions are grouped by the subsystem or pathway that their identifiers have in BiGG, VMH, KEGG or MetaCyc, so a group may be only a fragment of its pathway.

reaction | equation | compartment | EC | gene rule | PMID
UDP-N-acetylmuramate:NADP+ oxidoreductase | NADP + UDP-MurNAc <=> NADPH + H+ + UDP-N-acetylglucosamine enolpyruvate | cytosol | 1.1.1.158, 1.3.1.98 | (bin40.fa_assembly.RAST.CDS.2638 and bin40.fa_assembly.RAST.CDS.2553 and bin40.fa_assembly.RAST.CDS.2553_mRNA and bin40.fa_assembly.RAST.CDS.2638_mRNA and bin40.fa_assembly.RAST.CDS.1510 and bin40.fa_assembly.RAST.CDS.1510_mRNA) or (bin40.fa_assembly.RAST.CDS.1510 and bin40.fa_assembly.RAST.CDS.2638 and bin40.fa_assembly.RAST.CDS.2553) | -
Acetyl-CoA:D-glucosamine-1-phosphate N-acetyltransferase | Acetyl-CoA + D-Glucosamine1-phosphate => CoA + H+ + N-Acetyl-D-glucosamine1-phosphate | cytosol | 2.3.1.157 | bin40.fa_assembly.RAST.CDS.196 and bin40.fa_assembly.RAST.CDS.1524 and bin40.fa_assembly.RAST.CDS.714 | -
UTP:N-acetyl-alpha-D-glucosamine-1-phosphate uridylyltransferase | UTP + N-Acetyl-D-glucosamine1-phosphate => PPi + UDP-N-acetylglucosamine | cytosol | 2.7.7.23 | bin40.fa_assembly.RAST.CDS.196 and bin40.fa_assembly.RAST.CDS.1524 and bin40.fa_assembly.RAST.CDS.714 | -
UDP-N-acetyl-D-glucosamine 2-epimerase | H2O + UDP-N-acetylglucosamine => UDP + N-Acetyl-D-mannosamine | cytosol | 3.2.1.183, 5.1.3.14 | bin40.fa_assembly.RAST.CDS.1478 and bin40.fa_assembly.RAST.CDS.1478_mRNA | -
phosphoenolpyruvate:N-acetyl-D-mannosamine C-(1-carboxyvinyl)transferase (phosphate-hydrolysing, 2-carboxy-2-oxoethyl-forming) | H2O + Phosphoenolpyruvate + N-Acetyl-D-mannosamine => Phosphate + Neu5Ac | cytosol | 2.5.1.56, 4.1.3.19 | bin40.fa_assembly.RAST.CDS.1348 | -
CTP:N-acetylneuraminate cytidylyltransferase | CTP + Neu5Ac => PPi + H+ + CMP-N-acetylneuraminate | cytosol | 2.7.7.43 | bin40.fa_assembly.RAST.CDS.1351_mRNA and bin40.fa_assembly.RAST.CDS.1349_mRNA and bin40.fa_assembly.RAST.CDS.1349 and bin40.fa_assembly.RAST.CDS.1351 | -
UDP-N-acetyl-D-glucosamine 2-epimerase | UDP-N-acetylglucosamine <=> UDP-N-acetyl-D-mannosamine | cytosol | 5.1.3.14 | bin40.fa_assembly.RAST.CDS.1478 and bin40.fa_assembly.RAST.CDS.1478_mRNA | -
Phosphoenolpyruvate:UDP-N-acetyl-D-glucosamine 1-carboxyvinyl-transferase | UDP-N-acetylglucosamine + Phosphoenolpyruvate => Phosphate + UDP-N-acetylglucosamine enolpyruvate | cytosol | 2.5.1.7 | bin40.fa_assembly.RAST.CDS.1139_mRNA and bin40.fa_assembly.RAST.CDS.1139 | -
UDP-N-acetyl-D-glucosamine:NAD+ 6-oxidoreductase | H2O + 2 NAD + UDP-N-acetylglucosamine <=> 2 NADH + 3 H+ + UDP-N-acetyl-D-glucosaminouronate | cytosol | 1.1.1.136 | bin40.fa_assembly.RAST.CDS.1801_mRNA and bin40.fa_assembly.RAST.CDS.1801 | -
UDP-N-acetyl-D-glucosamine 4-epimerase | UDP-N-acetylglucosamine => UDP-N-acetyl-D-galactosamine | cytosol | 5.1.3.7, 5.1.3.2 | - | -
D-Glucosamine 1-phosphate 1,6-phosphomutase | D-Glucosamine1-phosphate <=> D-Glucosamine phosphate | cytosol | 5.4.2.10 | bin40.fa_assembly.RAST.CDS.713_mRNA and bin40.fa_assembly.RAST.CDS.713 | -
D-glucosamine-6-phosphate aminohydrolase (ketol isomerizing) | H2O + D-Glucosamine phosphate => NH3 + D-fructose-6-phosphate | cytosol | 3.5.99.6 | bin40.fa_assembly.RAST.CDS.1855_mRNA and bin40.fa_assembly.RAST.CDS.1855 | -

Genes: bin40.fa_assembly.RAST.CDS.1351_mRNA, bin40.fa_assembly.RAST.CDS.1349_mRNA, bin40.fa_assembly.RAST.CDS.1349, bin40.fa_assembly.RAST.CDS.1351, bin40.fa_assembly.RAST.CDS.1478, bin40.fa_assembly.RAST.CDS.1478_mRNA, bin40.fa_assembly.RAST.CDS.1348, bin40.fa_assembly.RAST.CDS.1855_mRNA, bin40.fa_assembly.RAST.CDS.1855, bin40.fa_assembly.RAST.CDS.2638, bin40.fa_assembly.RAST.CDS.2553, bin40.fa_assembly.RAST.CDS.2553_mRNA, bin40.fa_assembly.RAST.CDS.2638_mRNA, bin40.fa_assembly.RAST.CDS.1510, bin40.fa_assembly.RAST.CDS.1510_mRNA, bin40.fa_assembly.RAST.CDS.1139_mRNA, bin40.fa_assembly.RAST.CDS.1139, bin40.fa_assembly.RAST.CDS.1801_mRNA, bin40.fa_assembly.RAST.CDS.1801, bin40.fa_assembly.RAST.CDS.196, bin40.fa_assembly.RAST.CDS.1524, bin40.fa_assembly.RAST.CDS.714, bin40.fa_assembly.RAST.CDS.713_mRNA, bin40.fa_assembly.RAST.CDS.713